Glutamate metabolism in an organism or community that the file does not name
Subsystem of Skeletal Muscle ['T3(81437)'] (ACabbia/tissueModels-distance), a genome-scale metabolic model of an organism or community that the file does not name. It holds 5 reactions and 7 genes.
The model file names no subsystems; reactions are grouped by the subsystem or pathway that their identifiers have in BiGG, VMH, KEGG or MetaCyc, so a group may be only a fragment of its pathway.

1. glutamine synthetase, EC 6.3.1.2
   ATP(4-) + L-glutamate(1-) + ammonium -> ADP(3-) + L-glutamine + proton + hydrogenphosphate  (cytoplasm)
   Genes: HGNC:21016 or HGNC:4341

2. 1-pyrroline-5-carboxylate dehydrogenase, mitochondrial, EC 1.2.1.88, 1.5.1.12
   1-pyrroline-5-carboxylate + 2 water + NAD(1-) -> L-glutamate(1-) + proton + NADH(2-)  (mitochondrion)
   Genes: HGNC:406

3. 4-aminobutyrate transaminase, reversible (mitochondrial), EC 2.6.1.19
   gamma-aminobutyric acid + 2-oxoglutarate(2-) <-> L-glutamate(1-) + 4-oxobutanoate  (mitochondrion)
   Genes: HGNC:23

4. glutamate dehydrogenase (NADP), mitochondrial, EC 1.4.1.13, 1.4.1.3, 1.4.1.4
   L-glutamate(1-) + water + NADP(3-) <-> 2-oxoglutarate(2-) + proton + NADPH(4-) + ammonium  (mitochondrion)
   Genes: HGNC:4335 or HGNC:4336

5. glutathione oxidoreductase, EC 1.8.1.7
   glutathione disulfide(2-) + proton + NADPH(4-) -> 2 glutathionate(1-) + NADP(3-)  (mitochondrion)
   Genes: HGNC:4623

Genes: HGNC:23, HGNC:21016, HGNC:4341, HGNC:4335, HGNC:4336, HGNC:4623, HGNC:406